One subsystem of Path2Models BMID000000141501, a genome-scale metabolic model of Staphylococcus aureus (strain Mu50 / ATCC 700699): 26 reactions and 22 genes.
The model assigns no subsystems; reactions are grouped by the KEGG pathway of their KEGG reaction, so a group may be only a fragment of its pathway. Arrows are two-way because the pipeline did not curate directions.

1. 5-phosphoribosylamine:diphosphate phospho-alpha-D-ribosyltransferase (glutamate-amidating), EC 2.4.2.14
   H2O + L-glutamine zwitterion + 5-phosphoribosyl diphosphate <=> diphosphate(3-) + 5-phosphonato-D-ribosylaminium(1-) + L-glutamate  (intracellular)
   Genes: SAV1070
   KEGG R01072

2. hydrogen-carbonate:L-glutamine amido-ligase (ADP-forming, carbamate-phosphorylating), EC 6.3.5.5
   H2O + 2 ATP + L-glutamine zwitterion + bicarbonate <=> 2 H(+) + carbamoyl phosphate(2-) + 2 ADP + L-glutamate + phosphate  (intracellular)
   Genes: SAV1202 or SAV1203
   KEGG R00575

3. carbamoyl-phosphate:L-aspartate carbamoyltransferase, EC 2.1.3.2
   H(+) + N-carbamoyl-L-aspartate(2-) + phosphate <=> carbamoyl phosphate(2-) + L-aspartate(1-)  (intracellular)
   Genes: SAV1200
   KEGG R01397

4. IMP:L-aspartate ligase (GDP-forming), EC 6.3.4.4
   H(+) + IMP(2-) + L-aspartate(1-) + GTP <=> 2 H(+) + GDP(2-) + N(6)-(1,2-dicarboxylatoethyl)-AMP(4-) + phosphate  (intracellular)
   Genes: SAV0017
   KEGG R01135

5. N6-(1,2-dicarboxyethyl)AMP AMP-lyase (fumarate-forming), EC 4.3.2.2
   AMP + fumarate(2-) <=> N(6)-(1,2-dicarboxylatoethyl)-AMP(4-)  (intracellular)
   Genes: SAV1908
   KEGG R01083

6. L-Asparagine amidohydrolase, EC 3.5.1.1, 3.5.1.38, 3.5.5.4
   NH4(+) + L-aspartate(1-) <=> L-asparagine zwitterion + H2O  (intracellular)
   Genes: SAV1479
   KEGG R00485

7. L-aspartate:ammonia ligase (AMP-forming), EC 6.3.1.1, 6.3.5.4
   H(+) + diphosphate(3-) + AMP + L-asparagine zwitterion <=> NH4(+) + ATP + L-aspartate(1-)  (intracellular)
   Genes: SAV1479
   KEGG R00483

8. L-Citrulline:L-aspartate ligase (AMP-forming), EC 6.3.4.5
   H(+) + diphosphate(3-) + AMP + (N(omega)-L-arginino)succinate(1-) <=> L-citrulline zwitterion + ATP + L-aspartate(1-)  (intracellular)
   Genes: SAV0961
   KEGG R01954

9. L-aspartate:L-glutamine amido-ligase (AMP-forming), EC 6.3.5.4
   H2O + ATP + L-glutamine zwitterion + L-aspartate(1-) <=> H(+) + diphosphate(3-) + AMP + L-asparagine zwitterion + L-glutamate  (intracellular)
   Genes: SAV1479 or SAV0472 or SAV0473
   KEGG R00578

10. L-Glutamate:NADP+ oxidoreductase (transaminating), EC 1.4.1.13
   H(+) + 2-oxoglutarate + L-glutamine zwitterion + NADPH <=> NADP(+) + 2 L-glutamate  (intracellular)
   Genes: SAV0472 or SAV0473 or SAV0958
   KEGG R00114

11. L-glutamate:NAD+ oxidoreductase (transaminating), EC 1.4.1.14
   H(+) + NADH(2-) + 2-oxoglutarate + L-glutamine zwitterion <=> NAD(+) + 2 L-glutamate  (intracellular)
   Genes: SAV0472 or SAV0473 or SAV0958
   KEGG R00093

12. L-glutamate:NAD+ oxidoreductase (deaminating), EC 1.4.1.2, 1.4.1.3, 1.4.1.4
   H2O + NAD(+) + L-glutamate <=> H(+) + NADH(2-) + NH4(+) + 2-oxoglutarate  (intracellular)
   Genes: SAV0958 or SAV0472 or SAV0473
   KEGG R00243

13. 4-aminobutanoate:2-oxoglutarate aminotransferase, EC 2.6.1.19
   4-oxobutanoate + L-glutamate <=> 4-aminobutanoate + 2-oxoglutarate  (intracellular)
   Genes: SAV2604
   KEGG R01648

14. 4-aminobutyrate transaminase (pyruvate dependent), EC 2.6.1.-, 2.6.1.96
   4-oxobutanoate + L-alanine zwitterion <=> 4-aminobutanoate + pyruvate  (intracellular)
   Genes: SAV2604
   KEGG R10178

15. L-Alanine:NAD+ oxidoreductase (deaminating), EC 1.4.1.1
   H2O + L-alanine zwitterion + NAD(+) <=> H(+) + NADH(2-) + NH4(+) + pyruvate  (intracellular)
   Genes: SAV1439 or SAV1709
   KEGG R00396

16. (S)-1-pyrroline-5-carboxylate:NAD+ oxidoreductase, EC 1.5.1.-, 1.5.1.12
   2 H2O + (S)-1-pyrroline-5-carboxylate + NAD(+) <=> H(+) + NADH(2-) + L-glutamate  (intracellular)
   Genes: SAV2554
   KEGG R00707

17. L-Glutamate:ammonia ligase (ADP-forming), EC 6.3.1.2
   H(+) + L-glutamine zwitterion + ADP + phosphate <=> NH4(+) + ATP + L-glutamate  (intracellular)
   Genes: SAV1310
   KEGG R00253

18. (S)-1-pyrroline-5-carboxylate:NADP+ oxidoreductase, EC 1.5.1.12
   2 H2O + (S)-1-pyrroline-5-carboxylate + NADP(+) <=> H(+) + NADPH + L-glutamate  (intracellular)
   Genes: SAV2554
   KEGG R00708

19. L-glutamine:D-fructose-6-phosphate isomerase (deaminating), EC 2.6.1.16
   L-glutamine zwitterion + beta-D-fructofuranose 6-phosphate(2-) <=> 2-ammonio-2-deoxy-D-glucopyranose 6-phosphate(1-) + L-glutamate  (intracellular)
   Genes: SAV2154 or SAV0569 or SAV2197
   KEGG R00768

20. L-Glutamine amidohydrolase, EC 1.4.1.13, 1.4.7.1, 3.5.1.2, 3.5.1.38, 4.3.3.6, 6.3.5.4, 6.3.5.5
   H2O + L-glutamine zwitterion <=> NH4(+) + L-glutamate  (intracellular)
   Genes: SAV1310
   KEGG R00256

21. L-Glutamate:NADP+ oxidoreductase (deaminating), EC 1.4.1.13, 1.4.1.2, 1.4.1.3, 1.4.1.4
   H2O + NADP(+) + L-glutamate <=> H(+) + NH4(+) + 2-oxoglutarate + NADPH  (intracellular)
   Genes: SAV0472 or SAV0473 or SAV0958
   KEGG R00248

22. L-Alanine:2-oxoglutarate aminotransferase, EC 2.6.1.2
   pyruvate + L-glutamate <=> 2-oxoglutarate + L-alanine zwitterion  (intracellular)
   Genes: SAV1439 or SAV1709
   KEGG R00258

23. L-Alanine:glyoxylate aminotransferase, EC 2.6.1.44
   pyruvate + glycine <=> L-alanine zwitterion + glyoxylate  (intracellular)
   Genes: SAV1439 or SAV1709
   KEGG R00369

24. L-alanine:oxaloacetate aminotransferase, EC 2.6.1.12
   pyruvate + L-aspartate(1-) <=> L-alanine zwitterion + oxaloacetate  (intracellular)
   Genes: SAV1439 or SAV1709
   KEGG R00400

25. Carbon-dioxide:ammonia ligase (ADP-forming,carbamate-phosphorylating), EC 6.3.4.16
   3 H(+) + carbamoyl phosphate(2-) + 2 ADP + phosphate <=> CO(2) + NH4(+) + H2O + 2 ATP  (intracellular)
   Genes: SAV1170 or SAV2632
   KEGG R00149

26. 2-(Nomega-L-arginino)succinate arginine-lyase (fumarate-forming), EC 4.3.2.1
   L-argininium(1+) + fumarate(2-) <=> (N(omega)-L-arginino)succinate(1-)  (intracellular)
   Genes: SAV0960
   KEGG R01086

Genes: SAV1070, SAV1908, SAV0017, SAV1202, SAV1203, SAV1200, SAV1479, SAV0961, SAV0960, SAV1439, SAV1709, SAV0472, SAV0473, SAV0958, SAV2604, SAV1310, SAV2554, SAV2154, SAV0569, SAV2197, SAV1170, SAV2632

Subsystem: Alanine, aspartate and glutamate metabolism